Fatty Acid Metabolism in an organism or community that the file does not name
Subsystem of SRR9220271.asm1 (Gibbons-Lab/2021_microbiome_course_data), a genome-scale metabolic model of an organism or community that the file does not name. It holds 8 reactions and 2 genes.
The model file names no subsystems; reactions are grouped by the subsystem or pathway that their identifiers have in BiGG, VMH, KEGG or MetaCyc, so a group may be only a fragment of its pathway.

- ATP + 9 Coenzyme A + 7 Flavin adenine dinucleotide oxidized + 8 H2O + 8 Nicotinamide adenine dinucleotide + Octadecenoate (n-C18:1) → 9 Acetyl-CoA + AMP + 7 Flavin adenine dinucleotide reduced + 8 H+ + 8 Nicotinamide adenine dinucleotide - reduced + Diphosphate in the cytosol. FAO10, encoded by k141_52_3.
- ATP + 8 Coenzyme A + 6 Flavin adenine dinucleotide oxidized + 7 H2O + Hexadecenoate (n-C16:1) + 7 Nicotinamide adenine dinucleotide → 8 Acetyl-CoA + AMP + 6 Flavin adenine dinucleotide reduced + 7 H+ + 7 Nicotinamide adenine dinucleotide - reduced + Diphosphate in the cytosol. FAO11, encoded by k141_52_3.
- ATP + 8 Coenzyme A + 7 Flavin adenine dinucleotide oxidized + 7 H2O + Hexadecanoate (n-C16:0) + 7 Nicotinamide adenine dinucleotide → 8 Acetyl-CoA + AMP + 7 Flavin adenine dinucleotide reduced + 7 H+ + 7 Nicotinamide adenine dinucleotide - reduced + Diphosphate in the cytosol. Fatty acid oxidation (n-C16:0), encoded by k141_52_3.
- ATP + 9 Coenzyme A + 8 Flavin adenine dinucleotide oxidized + 8 H2O + 8 Nicotinamide adenine dinucleotide + Octadecanoate (n-C18:0) → 9 Acetyl-CoA + AMP + 8 Flavin adenine dinucleotide reduced + 8 H+ + 8 Nicotinamide adenine dinucleotide - reduced + Diphosphate in the cytosol. Fatty acid oxidation (octadecanoate), encoded by k141_52_3.
- 3 H+ + Malonyl CoA + 2 Nicotinamide adenine dinucleotide phosphate - reduced + Octanoate (n-C8:0) → CO2 + Coenzyme A + Decanoate (n-C10:0) + H2O + 2 Nicotinamide adenine dinucleotide phosphate in the cytosol. Fatty acid synthase  n C100 (EC 2.3.1.85), no gene assigned.
- Decanoate (n-C10:0) + 3 H+ + Malonyl CoA + 2 Nicotinamide adenine dinucleotide phosphate - reduced → CO2 + Coenzyme A + Dodecanoate (n-C12:0) + H2O + 2 Nicotinamide adenine dinucleotide phosphate in the cytosol. Fatty acid synthase  n C120 (EC 2.3.1.85), no gene assigned.
- Dodecanoate (n-C12:0) + 3 H+ + Malonyl CoA + 2 Nicotinamide adenine dinucleotide phosphate - reduced → CO2 + Coenzyme A + H2O + 2 Nicotinamide adenine dinucleotide phosphate + Tetradecanoate (n-C14:0) in the cytosol. Fatty acid synthase  n C140 (EC 2.3.1.85), encoded by k141_27_153.
- ATP + 7 Coenzyme A + 6 Flavin adenine dinucleotide oxidized + 6 H2O + 6 Nicotinamide adenine dinucleotide + Tetradecanoate (n-C14:0) → 7 Acetyl-CoA + AMP + 6 Flavin adenine dinucleotide reduced + 6 H+ + 6 Nicotinamide adenine dinucleotide - reduced + Diphosphate in the cytosol. Fatty acid oxidation (tetradecanoate), encoded by k141_52_3.

Genes: k141_52_3, k141_27_153